N-glycan degradation in Salmonella enterica subsp enterica serovar Agona str 62 H 72
Subsystem of AGORA2 Salmonella enterica subsp enterica serovar Agona str 62 H 72, a genome-scale metabolic model of Salmonella enterica subsp enterica serovar Agona str 62 H 72, version 2.01. It holds 8 reactions and 9 genes.

1. alpha-L-fucoside fucohydrolase (AFFH)
   alpha-L-Fucoside + Water ⇌ L-fucose + alcohol  (cytosol)
   Genes: WP_000024783.1

2. CMP-N-acetylneuraminate:alpha-N-acetylneuraminyl-2,3-beta-D-galactoside alpha-2,8-N-acetylneuraminyltransferase (ANANBGANANT)
   CMP-N-acetyl-beta-neuraminate(2-) + alpha-N-acetylneuraminosyl-(2->3)-beta-D-galactosyl-(1->4)-beta-D-glucosylceramide(1-) ⇌ CMP + GD3 + proton  (cytosol)
   Genes: SA62_RS20850 or WP_000348074.1

3. CMP-N-acetylneuraminate:alpha-N-acetylneuraminyl-2,3-beta-D-galactoside alpha-2,8-N-acetylneuraminyltransferase (ANANGAANT)
   alpha-N-Acetylneuraminyl-2,3-beta-D-galactosyl-R + CMP-N-acetyl-beta-neuraminate(2-) ⇌ alpha-N-Acetylneuraminyl-2,8-alpha-N-acetylneuraminyl-2,3-beta-D- galactosyl-R + CMP + proton  (cytosol)
   Genes: WP_000348074.1 or SA62_RS20850

4. Acylneuraminyl hydrolase (ANH)
   N-acetylneuraminate + GT1b ⇌ GQ1 + Water  (cytosol)
   Genes: SA62_RS25390 or WP_000871527.1

5. Acylneuraminyl hydrolase (ANMNLH)
   N-acetylneuraminate + D-galactosyl-N-acylsphingosine + proton ⇌ N-Acetylneuraminyl-Galactosylceramide + Water  (cytosol)
   Genes: WP_000871527.1 or SA62_RS25390

6. beta-L-galactose-1-phosphate phosphohydrolase (BGALPPH)
   D-galactopyranose 1-phosphate + Water ⇌ L-Galactose + hydrogenphosphate  (cytosol)
   Genes: WP_000830109.1

7. Dolichyl-beta-D-mannosyl-phosphate dolichylphosphohydrolase (DCLMPDOH)
   Dolichyl phosphate D-mannose, human liver homolog + 10 Water ⇌ dolichyl phosphate(2-) + 10 proton + 10 D-Mannose  (cytosol)
   Genes: WP_000595626.1

8. UDP-alpha-D-galactose:D-galactosyl-(1->4)-beta-D-glucosyl-R 3-beta-galactosyltransferase (GALGGT)
   D-Galactosyl-1,4-beta-D-glucosyl-R + UDP-D-galactose(2-) ⇌ D-Galactosyl-1,3-beta-D-galactosyl-1,4-beta-D-glucosyl-R + proton + UDP  (cytosol)
   Genes: WP_000741214.1 or SA62_RS27140

Genes: WP_000024783.1, SA62_RS20850, WP_000348074.1, SA62_RS25390, WP_000871527.1, WP_000830109.1, WP_000595626.1, WP_000741214.1, SA62_RS27140